Glutamate metabolism in Streptococcus pneumoniae 2070531
Subsystem of AGORA2 Streptococcus pneumoniae 2070531, a genome-scale metabolic model of Streptococcus pneumoniae 2070531, version 2.01. It holds 6 reactions and 5 genes.

- D-Glutamate ⇌ L-glutamate in the cytosol. glutamate racemase (EC 5.1.1.3), encoded by 914142.3.1628.peg.
- 2-Oxoglutarate + L-alanine ⇌ L-glutamate + Pyruvate in the cytosol. L-Alanine Transaminase (EC 2.6.1.2), encoded by 914142.3.1737.peg.
- ATP + L-glutamate + Ammonium → ADP + L-glutamine + H+ + phosphate in the cytosol. Glutamine Synthetase (EC 6.3.1.2), encoded by 914142.3.459_18.peg.
- 2 L-glutamate + NADP+ ⇌ 2-Oxoglutarate + L-glutamine + H+ + NADPH in the cytosol. L-Glutamate:NADP+ oxidoreductase (transaminating) (EC 1.4.1.13), encoded by AMCSP14_RS08160 and unknown gene.
- L-glutamate + H2O + NADP+ ⇌ 2-Oxoglutarate + H+ + NADPH + Ammonium in the cytosol. glutamate dehydrogenase (NADP) (EC 1.4.1.4), encoded by 914142.3.1177_8.peg.
- 1-Pyrroline-5-carboxylate + 2 H2O + NAD+ → L-glutamate + H+ + NADH in the cytosol. 1-pyrroline-5-carboxylate dehydrogenase (EC 1.5.1.12), no gene assigned.